Thiamine metabolism in Prevotella melaninogenica (strain ATCC 25845 / DSM 7089 / JCM 6325 / VPI 2381 / B282)
Subsystem of Path2Models BMID000000141768, a genome-scale metabolic model of Prevotella melaninogenica (strain ATCC 25845 / DSM 7089 / JCM 6325 / VPI 2381 / B282). It holds 13 reactions and 14 genes.
The model assigns no subsystems; reactions are grouped by the KEGG pathway of their KEGG reaction, so a group may be only a fragment of its pathway. Arrows are two-way because the pipeline did not curate directions.

- Thiamin triphosphate + ADP ⇌ ATP + Thiamine diphosphate in the intracellular. ATP:thiamine-diphosphate phosphotransferase (EC 2.7.4.15, 2.7.6.2), encoded by HMPREF0659_RS07185.
- ATP + thiamine(1+) monophosphate(2-) ⇌ ADP + Thiamine diphosphate in the intracellular. ATP:thiamin-phosphate phosphotransferase (EC 2.7.4.16), encoded by HMPREF0659_RS04210 or MetaCyc_GH7V_841_MONOMER.
- H(+) + AMP + Thiamine diphosphate ⇌ ATP + Thiamine in the intracellular. ATP:thiamine diphosphotransferase (EC 2.7.6.2), encoded by HMPREF0659_RS07185.
- H2O + Thiamine diphosphate ⇌ H(+) + thiamine(1+) monophosphate(2-) + phosphate in the intracellular. Thiamin diphosphate phosphohydrolase (EC 3.6.1.15), encoded by HMPREF0659_RS04210.
- H(+) + 2-Methyl-4-amino-5-hydroxymethylpyrimidine diphosphate + 4-methyl-5-(2-phosphonatooxyethyl)thiazole(2-) ⇌ diphosphate(3-) + thiamine(1+) monophosphate(2-) in the intracellular. 2-methyl-4-amino-5-hydroxymethylpyrimidine-diphosphate:4-methyl-5-(2-phosphoethyl)-thiazole 2-methyl-4-aminopyridine-5-methenyltransferase (EC 2.5.1.3), encoded by HMPREF0659_RS03970 or HMPREF0659_RS03985 or MetaCyc_GH7V_793_MONOMER.
- Thiamin triphosphate + H2O ⇌ H(+) + Thiamine diphosphate + phosphate in the intracellular. Thiamin-triphosphate phosphohydrolase (EC 3.6.1.28), encoded by HMPREF0659_RS07185.
- L-cysteine zwitterion + [Enzyme]-cysteine ⇌ L-alanine zwitterion + [Enzyme]-S-sulfanylcysteine in the intracellular. L-cysteine:[ThiI] sulfurtransferase (EC 2.8.1.7), encoded by HMPREF0659_RS00895.
- 2-Methyl-4-amino-5-hydroxymethylpyrimidine diphosphate + ADP ⇌ ATP + 4-amino-2-methyl-5-phosphonatomethylpyrimidine(2-) in the intracellular. ATP:4-amino-2-methyl-5-phosphomethylpyrimidine phosphotransferase (EC 2.7.4.7), encoded by thiD or MetaCyc_GH7V_1264_MONOMER or MetaCyc_GH7V_792_MONOMER or MetaCyc_GH7V_1308_MONOMER.
- H(+) + ADP + 4-amino-2-methyl-5-phosphonatomethylpyrimidine(2-) ⇌ ATP + 4-amino-5-hydroxymethyl-2-methylpyrimidine in the intracellular. ATP:4-amino-5-hydroxymethyl-2-methylpyrimidine 5-phosphotransferase (EC 2.7.1.49), encoded by thiD or MetaCyc_GH7V_792_MONOMER.
- 4-amino-5-hydroxymethyl-2-methylpyrimidine ⇌ 5-amino-1-(5-phosphonato-D-ribosyl)imidazol-3-ium in the intracellular. R03472, encoded by thiC.
- H(+) + pyruvate + D-glyceraldehyde 3-phosphate ⇌ CO(2) + 1-deoxy-D-xylulose 5-phosphate(2-) in the intracellular. 1-Deoxy-D-xylulose-5-phosphate pyruvate-lyase (carboxylating) (EC 2.2.1.7), encoded by dxs or MetaCyc_GH7V_1133_MONOMER.
- H(+) + ADP + 4-methyl-5-(2-phosphonatooxyethyl)thiazole(2-) ⇌ ATP + 5-(2-hydroxyethyl)-4-methylthiazole in the intracellular. ATP:4-methyl-5-(2-hydroxyethyl)-thiazole 2-phosphotransferase (EC 2.7.1.50), encoded by MetaCyc_GH7V_793_MONOMER.
- 2-(2-carboxy-4-methylthiazol-5-yl)ethyl phosphate ⇌ (R,Z)- 2-(2-carboxy-4-methylthiazol-5(2H)-ylidene)ethyl phosphate in the intracellular. 2-(2-carboxy-4-methylthiazol-5-yl)ethyl phosphate isomerase (EC 5.3.99.10), no gene assigned.

Genes: HMPREF0659_RS07185, HMPREF0659_RS04210, MetaCyc_GH7V_841_MONOMER, HMPREF0659_RS00895, thiC, thiD, MetaCyc_GH7V_1264_MONOMER, MetaCyc_GH7V_792_MONOMER, MetaCyc_GH7V_1308_MONOMER, HMPREF0659_RS03970, HMPREF0659_RS03985, MetaCyc_GH7V_793_MONOMER, dxs, MetaCyc_GH7V_1133_MONOMER